One subsystem of 1496.3080.PATRIC.KEGGprot.bhi (csbl/cdifficile_diet_interactions), a genome-scale metabolic model of an organism or community that the file does not name: 9 reactions and 16 genes.
The model file names no subsystems; reactions are grouped by the subsystem or pathway that their identifiers have in BiGG, VMH, KEGG or MetaCyc, so a group may be only a fragment of its pathway.
The model names genes by KEGG entries, such as cdf:CD630_15990. These are probably homologs, not this organism's own genes.

1. Hydroxymethylpyrimidine Kinase (Phosphorylating), EC 2.7.1.49
   Toxopyrimidine + ATP <=> ADP + H+ + 4-Amino-5-phosphomethyl-2-methylpyrimidine  (cytosol)
   Genes: cdf:CD630_15990

2. Hydroxymethylpyrimidine Phosphokinase, EC 2.7.4.7
   4-Amino-5-phosphomethyl-2-methylpyrimidine + ATP <=> 4-Amino-2-methyl-5-diphosphomethylpyrimidine + ADP  (cytosol)
   Genes: cdf:CD630_15990

3. Tmp-Ppase, EC 2.5.1.3
   H+ + 4-Methyl-5--2-phosphoethyl-thiazole + 4-Amino-2-methyl-5-diphosphomethylpyrimidine <=> PPi + Thiamine phosphate  (cytosol)
   Genes: pbj:VN24_01925 or cdf:CD630_17060 or cdf:CD630_16010

4. Rxnqt-4191.D, EC 3.1.3.-, 3.1.3.100, 3.1.3.2
   Thiamine phosphate + H2O => Thiamin + Phosphate + H+  (cytosol)
   Genes: psuu:Psuf_007680 or cdf:CD630_25760 or llm:llmg_1854 or pdc:CDIF630_03668 or ddh:Desde_2778

5. Thiamine Pyrophosphokinase, EC 2.7.6.2
   ATP + Thiamin <=> AMP + TPP + H+  (cytosol)
   Genes: jpo:G7058_02120 or cdf:CD630_25740

6. Thiamin Diphosphate Phosphohydrolase, EC 3.6.1.15
   TPP + H2O <=> Phosphate + H+ + Thiamine phosphate  (cytosol)
   Genes: psuu:Psuf_007680 or cdf:CD630_25760 or pdc:CDIF630_03668 or ddh:Desde_2778

7. Hydroxyethylthiazole Kinase, EC 2.7.1.50
   4-Methyl-5--2-hydroxyethyl-thiazole + ATP <=> 4-Methyl-5--2-phosphoethyl-thiazole + ADP + H+  (cytosol)
   Genes: beo:BEH_07000 or cdf:CD630_16000 or bmet:BMMGA3_07545

8. 1-Deoxy-D-Xylulose-5-Phosphate Synthase, EC 2.2.1.7
   Pyruvate + H+ + Glyceraldehyde3-phosphate => 1-deoxy-D-xylulose5-phosphate + CO2  (cytosol)
   Genes: cdf:CD630_12070

9. 2-(2-carboxy-4-methylthiazol-5-yl)ethyl phosphate isomerase, EC 5.3.99.10
   (2R,5Z)-4-methyl-5-[2-(phosphonatooxy)ethylidene]-2,5-dihydro-1,3-thiazole-2-carboxylate => 2-(2-Carboxy-4-methylthiazol-5-yl)ethyl phosphate  (cytosol)
   Genes: bthi:BTK_04255

Genes: psuu:Psuf_007680, cdf:CD630_25760, llm:llmg_1854, pdc:CDIF630_03668, ddh:Desde_2778, cdf:CD630_15990, jpo:G7058_02120, cdf:CD630_25740, beo:BEH_07000, cdf:CD630_16000, bmet:BMMGA3_07545, pbj:VN24_01925, cdf:CD630_17060, cdf:CD630_16010, cdf:CD630_12070, bthi:BTK_04255

Subsystem: Thiamine metabolism